luteolin triglucuronide degradation in an organism or community that the file does not name
Subsystem of 374_genome (pavan-kumar-s/community_modelling), a genome-scale metabolic model of an organism or community that the file does not name. It holds 5 reactions and 2 genes.

- H2O2 + Methanol → 2 H2O + Formaldehyde in the cytosol. methanol:hydrogen-peroxide oxidoreductase (EC 1.11.1.6, 1.11.1.21), encoded by NODE_1_427289_429082.
- H2O + Luteolin 7-O-[beta-D-glucuronosyl-(1->2)-beta-D-glucuronide]-4'-O-beta-D- glucuronide → Glucuronate + Luteolin 7-O-beta-D-diglucuronide in the cytosol. beta-D-glucuronoside glucuronosohydrolase (EC 3.2.1.31), encoded by NODE_1_320146_321924.
- H2O + SN-38G → Glucuronate + SN-38 in the cytosol. SN38 glucuronide glucuronosohydrolase (EC 3.2.1.31), encoded by NODE_1_320146_321924.
- H2O + Luteolin 7-O-[beta-D-glucuronosyl-(1->2)-beta-D-glucuronide]-4'-O-beta-D- glucuronide → Luteolin 7-O-beta-D-diglucuronide + beta-D-Glucuronic acid in the cytosol. beta-D-glucuronoside glucuronosohydrolase (EC 3.2.1.31), encoded by NODE_1_320146_321924.
- H2O + SN-38G → SN-38 + beta-D-Glucuronic acid in the cytosol. SN38 glucuronide glucuronosohydrolase (EC 3.2.1.31), encoded by NODE_1_320146_321924.

Genes: NODE_1_427289_429082, NODE_1_320146_321924